C5-Branched dibasic acid metabolism - Streptomyces sp. Mg1
KEGG pathway strm00660
Organism: Streptomyces sp. Mg1 (Prokaryotes > Bacteria > Actinomycetota > Streptomyces)
Derived from the reference map by orthology, which does not show that the pathway is active here.
Class: Metabolism > Carbohydrate metabolism

Isoleucine biosynthesis, pyruvate => 2-oxobutanoate (module M00535, partly present):
(1) Pyruvate => (R)-2-Methylmalate. Reaction R07399. No gene is listed for this step.
(2) (R)-2-Methylmalate <=> 2-Methylmaleate. (R)-2-Methylmalate <=> 2-Methylmaleate + H2O (R03896, EC 4.2.1.35). Catalysed by 3-isopropylmalate/(R)-2-methylmalate dehydratase large subunit: M444_24515; 3-isopropylmalate/(R)-2-methylmalate dehydratase small subunit: M444_24520.
(3) 2-Methylmaleate <=> D-erythro-3-Methylmalate. 2-Methylmaleate + H2O <=> D-erythro-3-Methylmalate (R03898, EC 4.2.1.35). Catalysed by 3-isopropylmalate/(R)-2-methylmalate dehydratase large subunit: M444_24515; 3-isopropylmalate/(R)-2-methylmalate dehydratase small subunit: M444_24520.
(4) D-erythro-3-Methylmalate <=> 2-Oxobutanoate. 2-Oxobutanoate + CO2 + NADH + H+ <=> D-erythro-3-Methylmalate + NAD+ (R00994, EC 1.1.1.85). Catalysed by 3-isopropylmalate dehydrogenase: M444_24350.

Further reactions:
  Pyruvate => (S)-2-Acetolactate. (S)-2-Acetolactate + CO2 <=> 2 Pyruvate (R00226, EC 2.2.1.6). Catalysed by acetolactate synthase I/II/III large subunit: M444_34475, M444_37745, M444_24270, M444_13265, M444_37925; acetolactate synthase I/III small subunit: M444_24275.
  Itaconate <=> Itaconyl-CoA. ATP + Itaconate + CoA <=> ADP + Orthophosphate + Itaconyl-CoA (R02404, EC 6.2.1.5). Catalysed by succinyl-CoA synthetase alpha subunit: M444_21205; succinyl-CoA synthetase beta subunit: M444_21200.
  Itaconyl-CoA <=> Itaconate. Succinyl-CoA + Itaconate <=> Succinate + Itaconyl-CoA (R02407, EC 2.8.3.-). Catalysed by itaconate CoA-transferase: M444_08935.
  (3S)-Citramalyl-CoA <=> Pyruvate. (3S)-Citramalyl-CoA <=> Acetyl-CoA + Pyruvate (R00237, EC 4.1.3.25). Catalysed by (S)-citramalyl-CoA lyase: M444_14915.
  (3S)-Citramalyl-CoA <=> Itaconyl-CoA. (3S)-Citramalyl-CoA <=> Itaconyl-CoA + H2O (R02491, EC 4.2.1.56). Catalysed by itaconyl-CoA hydratase: M444_14895.
  (S)-2-Methylmalate <=> (3S)-Citramalyl-CoA. Succinyl-CoA + (S)-2-Methylmalate <=> Succinate + (3S)-Citramalyl-CoA (R03154, EC 2.8.3.22). Catalysed by itaconate CoA-transferase: M444_08935.
